One subsystem of MIT1002-GEM (C-CoMP-STC/GEM-mit1002), a genome-scale metabolic model of an organism or community that the file does not name: 69 reactions and 38 genes.
The model file names no subsystems; reactions are grouped by the subsystem or pathway that their identifiers have in BiGG, VMH, KEGG or MetaCyc, so a group may be only a fragment of its pathway.

- ATP + CMP + H+ → ADP + CDP in the cytosol. ATP:CMP phosphotransferase (EC 2.7.4.14, 2.7.4.25), encoded by G_WP_014976668.1 [WP_014976668.1].
- H2O + CDP → Phosphate + CMP + 2 H+ in the cytosol. CDP phosphohydrolase (EC 3.6.1.5, 3.6.1.6), encoded by G_WP_049588315.1 [WP_049588315.1].
- CDP + trdrd → H2O + dCDP + trdox in the cytosol. 2'-Deoxycytidine diphosphate:oxidized-thioredoxin 2'-oxidoreductase (EC 1.17.4.1), encoded by nrdA [WP_014949648.1] and nrdB [WP_014949649.1].
- ATP + dCDP ⇌ ADP + dCTP in the cytosol. ATP:dCDP phosphotransferase (EC 2.7.4.6), encoded by G_WP_049588021.1 [WP_049588021.1].
- dCTP + Cytidine ⇌ CMP + H+ + dCDP in the cytosol. dCTP:cytidine 5'-phosphotransferase (EC 2.7.1.48), encoded by G_WP_014950808.1 [WP_014950808.1].
- Uridine + dCTP ⇌ H+ + UMP + dCDP in the cytosol. dCTP:uridine 5'-phosphotransferase (EC 2.7.1.48), encoded by G_WP_014950808.1 [WP_014950808.1].
- dATP + Uridine ⇌ H+ + UMP + dADP in the cytosol. dATP:uridine 5'-phosphotransferase (EC 2.7.1.48), encoded by G_WP_014950808.1 [WP_014950808.1].
- H2O + UMP → Phosphate + Uridine in the cytosol. Uridine 5'-monophosphate phosphohydrolase (EC 3.1.3.5), encoded by ppx [WP_049586202.1] and G_WP_049588338.1 [WP_049588338.1].
- Uridine + TTP → H+ + UMP + dTDP in the cytosol. dTTP:uridine 5'-phosphotransferase (EC 2.7.1.48), encoded by G_WP_014950808.1 [WP_014950808.1].
- dGTP + Uridine ⇌ H+ + UMP + dGDP in the cytosol. dGTP:uridine 5'-phosphotransferase (EC 2.7.1.48), encoded by G_WP_014950808.1 [WP_014950808.1].
- ATP + H+ + UMP ⇌ ADP + UDP in the cytosol. ATP:UMP phosphotransferase (EC 2.7.4.4, 2.7.4.22, 2.7.4.14), encoded by pyrH [WP_014948554.1].
- Uridine + dUTP ⇌ H+ + UMP + dUDP in the cytosol. dUTP:uridine 5'-phosphotransferase (EC 2.7.1.48), encoded by G_WP_014950808.1 [WP_014950808.1].
- ITP + Uridine ⇌ H+ + IDP + UMP in the cytosol. ITP:uridine 5'-phosphotransferase (EC 2.7.1.48), encoded by G_WP_014950808.1 [WP_014950808.1].
- ITP + Cytidine ⇌ CMP + H+ + IDP in the cytosol. ITP:cytidine 5'-phosphotransferase (EC 2.7.1.48), encoded by G_WP_014950808.1 [WP_014950808.1].
- dUTP + Cytidine ⇌ CMP + H+ + dUDP in the cytosol. dUTP:cytidine 5'-phosphotransferase (EC 2.7.1.48), encoded by G_WP_014950808.1 [WP_014950808.1].
- ATP + dUDP ⇌ ADP + dUTP in the cytosol. ATP:dUDP phosphotransferase (EC 2.7.4.6), encoded by G_WP_049588021.1 [WP_049588021.1].
- H2O + dUTP → PPi + 2 H+ + dUMP in the cytosol. dUTP nucleotidohydrolase (EC 3.6.1.19, 3.6.1.23), no gene assigned.
- ATP + H+ + dUMP → ADP + dUDP in the cytosol. ATP:dUMP phosphotransferase (EC 2.7.4.4, 2.7.4.9), encoded by G_WP_049588748.1 [WP_049588748.1].
- H2O + dUMP → Phosphate + Deoxyuridine in the cytosol. 2'-Deoxyuridine 5'-monophosphate phosphohydrolase (EC 3.1.3.5), encoded by ppx [WP_049586202.1] and G_WP_049588338.1 [WP_049588338.1].
- ATP + Deoxyuridine → ADP + H+ + dUMP in the cytosol. ATP:deoxyuridine 5'-phosphotransferase (EC 2.7.1.21), encoded by G_WP_014950261.1 [WP_014950261.1].
- 5-10-Methylenetetrahydrofolate + dUMP → dTMP + Dihydrofolate in the cytosol. 5,10-Methylenetetrahydrofolate:dUMP C-methyltransferase (EC 2.1.1.45), encoded by thyA [WP_014948183.1].
- H2O + dTMP → Phosphate + Thymidine in the cytosol. Thymidylate 5'-phosphohydrolase (EC 3.1.3.35, 3.1.3.5), encoded by ppx [WP_049586202.1] and G_WP_049588338.1 [WP_049588338.1].
- ATP + Thymidine → ADP + H+ + dTMP in the cytosol. ATP:thymidine 5'-phosphotransferase (EC 2.7.1.21), encoded by G_WP_014950261.1 [WP_014950261.1].
- ATP + H+ + dTMP ⇌ ADP + dTDP in the cytosol. ATP:dTMP phosphotransferase (EC 2.7.4.13, 2.7.4.9, 2.7.4.12), encoded by G_WP_049588748.1 [WP_049588748.1].
- ATP + dTDP ⇌ ADP + TTP in the cytosol. ATP:dTDP phosphotransferase (EC 2.7.4.6), encoded by G_WP_049588021.1 [WP_049588021.1].
- TTP + Cytidine → CMP + H+ + dTDP in the cytosol. dTTP:cytidine 5'-phosphotransferase (EC 2.7.1.48), encoded by G_WP_014950808.1 [WP_014950808.1].
- dGTP + Cytidine ⇌ CMP + H+ + dGDP in the cytosol. dGTP:cytidine 5'-phosphotransferase (EC 2.7.1.48), encoded by G_WP_014950808.1 [WP_014950808.1].
- UTP + Uridine → UDP + H+ + UMP in the cytosol. UTP:uridine 5'-phosphotransferase (EC 2.7.1.48), encoded by G_WP_014950808.1 [WP_014950808.1].
- GTP + Uridine → GDP + H+ + UMP in the cytosol. GTP:uridine 5'-phosphotransferase (EC 2.7.1.48), encoded by G_WP_014950808.1 [WP_014950808.1].
- ATP + Uridine → ADP + H+ + UMP in the cytosol. ATP:uridine 5'-phosphotransferase (EC 2.7.1.48), encoded by G_WP_014950808.1 [WP_014950808.1].
- H2O + Uridine ⇌ Uracil + D-Ribose in the cytosol. Uridine ribohydrolase (EC 3.2.2.3, 3.2.2.8), encoded by rihB [WP_014977204.1].
- Uracil + PRPP → PPi + H+ + UMP in the cytosol. UMP:diphosphate phospho-alpha-D-ribosyltransferase (EC 2.4.2.9), encoded by G_WP_014950265.1 [WP_014950265.1].
- O2 + Uracil + FMNH2 → FMN + (2Z)-3-(carbamoylamino)prop-2-eneperoxoic acid + H+ in the cytosol. uracil,FMNH2:oxygen oxidoreductase (uracil hydroxylating, ring-opening) (EC 1.14.99.46), encoded by rutA [WP_049586948.1] or rutF [WP_014950775.1].
- H2O + (2Z)-3-(carbamoylamino)prop-2-eneperoxoic acid ⇌ H+ + Carbamate + (2Z)-3-aminoprop-2-eneperoxoic acid in the cytosol. (Z)-3-ureidoacrylate-peracid amidohydrolase (EC 3.5.1.-, 3.5.1.110), encoded by rutB [WP_049586947.1].
- NAD + Hydrouracil ⇌ NADH + H+ + Uracil in the cytosol. 5,6-Dihydrouracil:NAD+ oxidoreductase (EC 1.3.1.1), encoded by preT [WP_012519580.1].
- Phosphate + Uridine ⇌ Uracil + Ribose 1-phosphate in the cytosol. Uridine:phosphate alpha-D-ribosyltransferase (EC 2.4.2.2, 2.4.2.3), encoded by ppnP [WP_014948660.1].
- dATP + Cytidine ⇌ CMP + H+ + dADP in the cytosol. dATP:cytidine 5'-phosphotransferase (EC 2.7.1.48), encoded by G_WP_014950808.1 [WP_014950808.1].
- H2O + H+ + dCTP → NH3 + dUTP in the cytosol. dCTP aminohydrolase (EC 3.5.4.13), encoded by G_WP_014976864.1 [WP_014976864.1].
- NADP + trdrd ⇌ NADPH + H+ + trdox in the cytosol. NADPH:oxidized-thioredoxin oxidoreductase (EC 1.8.1.9, 1.6.4.5), encoded by G_WP_039227619.1 [WP_039227619.1] and trxB [WP_014949336.1].
- ATP + CDP ⇌ ADP + CTP in the cytosol. ATP:CDP phosphotransferase (EC 2.7.4.6), encoded by G_WP_049588021.1 [WP_049588021.1].
- H2O + CTP + H+ → NH3 + UTP in the cytosol. CTP aminohydrolase (EC 3.5.4.13), encoded by G_WP_014976864.1 [WP_014976864.1].
- H2O + UTP → PPi + 2 H+ + UMP in the cytosol. Uridine triphosphate pyrophosphohydrolase (EC 3.6.1.19, 3.6.1.8), encoded by mazG [WP_049586139.1].
- H2O + ATP + L-Glutamine + UTP → ADP + Phosphate + L-Glutamate + CTP + 2 H+ in the cytosol. UTP:L-glutamine amido-ligase (ADP-forming) (EC 6.3.4.2), encoded by cp26 [WP_049585953.1].
- H2O + CTP → PPi + CMP + 2 H+ in the cytosol. CTP diphosphohydrolase (diphosphate-forming) (EC 3.6.1.-, 3.6.1.65, 3.6.1.8), encoded by mazG [WP_049586139.1].
- ATP + NH3 + UTP → ADP + Phosphate + CTP + 2 H+ in the cytosol. UTP:ammonia ligase(ADP-forming) (EC 6.3.4.2), encoded by cp26 [WP_049585953.1].
- UTP + Cytidine → UDP + CMP + H+ in the cytosol. UTP:cytidine 5'-phosphotransferase (EC 2.7.1.48), encoded by G_WP_014950808.1 [WP_014950808.1].
- ATP + UDP ⇌ ADP + UTP in the cytosol. ATP:UDP phosphotransferase (EC 2.7.4.6), encoded by G_WP_049588021.1 [WP_049588021.1].
- ATP + 2'-Deoxy-5-hydroxymethylcytidine-5'-diphosphate → ADP + 2'-Deoxy-5-hydroxymethylcytidine-5'-triphosphate in the cytosol. ATP:2'-deoxy-5-hydroxymethylcytidine-5'-diphosphate phosphotransferase (EC 2.7.4.6), encoded by G_WP_049588021.1 [WP_049588021.1].
- ATP + H+ + dCMP → ADP + dCDP in the cytosol. ATP:dCMP phosphotransferase (EC 2.7.4.14, 2.7.4.25), encoded by G_WP_014976668.1 [WP_014976668.1].
- H2O + dCMP → Phosphate + Deoxycytidine in the cytosol. 2'-Deoxycytidine 5'-monophosphate phosphohydrolase (EC 3.1.3.5, 3.1.3.-), encoded by ppx [WP_049586202.1] and G_WP_049588338.1 [WP_049588338.1].
- H2O + H+ + Deoxycytidine → NH3 + Deoxyuridine in the cytosol. Deoxycytidine aminohydrolase (EC 3.5.4.14, 3.5.4.5), encoded by cdd [WP_080752371.1].
- PRPP + Orotate → PPi + H+ + Orotidylic acid in the cytosol. Orotidine-5'-phosphate:diphosphate phospho-alpha-D-ribosyl-transferase (EC 2.4.2.10), encoded by pyrE [WP_039228851.1].
- H+ + Orotidylic acid → CO2 + UMP in the cytosol. orotidine-5'-phosphate carboxy-lyase (UMP-forming) (EC 4.1.1.23), encoded by pyrF [WP_039234640.1].
- H2O + S-Dihydroorotate ⇌ H+ + N-Carbamoyl-L-aspartate in the cytosol. (S)-Dihydroorotate amidohydrolase (EC 3.5.2.3), encoded by pyrC [WP_014951053.1].
- H2O + CMP → Phosphate + Cytidine in the cytosol. Cytidine-5'-monophosphate phosphohydrolase (EC 3.1.3.91, 3.1.3.5), encoded by ppx [WP_049586202.1] and G_WP_049588338.1 [WP_049588338.1].
- GTP + Cytidine → GDP + CMP + H+ in the cytosol. GTP:cytidine 5'-phosphotransferase (EC 2.7.1.-, 2.7.1.48), encoded by G_WP_014950808.1 [WP_014950808.1].
- ATP + Cytidine → ADP + CMP + H+ in the cytosol. ATP:cytidine 5'-phosphotransferase (EC 2.7.1.-, 2.7.1.213, 2.7.1.48), encoded by G_WP_014950808.1 [WP_014950808.1].
- H2O + H+ + Cytidine → NH3 + Uridine in the cytosol. Cytidine aminohydrolase (EC 3.5.4.5), encoded by cdd [WP_080752371.1].
- H2O + UppppU → UTP + H+ + UMP in the cytosol. P1,P4-bis(5'-uridyl)-tetraphosphate uridylohydrolase (EC 3.6.1.17), encoded by G_WP_014948274.1 [WP_014948274.1].
- H2O + UDP → Phosphate + 2 H+ + UMP in the cytosol. UDP phosphohydrolase (EC 3.6.1.5, 3.6.1.6), encoded by G_WP_049588315.1 [WP_049588315.1].
- H2O + 2 ATP + L-Glutamine + H2CO3 → 2 ADP + Phosphate + L-Glutamate + 2 H+ + Carbamoylphosphate in the cytosol. hydrogen-carbonate:L-glutamine amido-ligase (ADP-forming, carbamate-phosphorylating) (EC 6.3.5.5), encoded by carB [WP_049586789.1] and carA [WP_014948979.1].
- L-Aspartate + Carbamoylphosphate → Phosphate + H+ + N-Carbamoyl-L-aspartate in the cytosol. Carbamoyl-phosphate:L-aspartate carbamoyltransferase (EC 2.1.3.2), encoded by ucard [WP_049589092.1].
- H2O + CMP ⇌ ribose-5-phosphate + Cytosine in the cytosol. Cytidine-5'-monophosphate phosphoribohydrolase (EC 3.2.2.10), encoded by G_WP_049585972.1 [WP_049585972.1].
- H2O + H+ + Cytosine → NH3 + Uracil in the cytosol. Cytosine aminohydrolase (EC 3.5.4.1), encoded by fcy1 [WP_049585992.1].
- UDP + trdrd → H2O + dUDP + trdox in the cytosol. 2'-Deoxyuridine 5'-diphosphate:oxidized-thioredoxin 2'-oxidoreductase (EC 1.17.4.1), encoded by nrdA [WP_014949648.1] and nrdB [WP_014949649.1].
- H2O + (2Z)-3-(carbamoylamino)prop-2-enoate → H+ + Carbamate + (2Z)-3-aminoprop-2-enoate in the cytosol. Ureidoacrylate amidohydrolase (EC 3.5.1.110), encoded by rutB [WP_049586947.1].
- H2O + H+ + (2Z)-3-aminoprop-2-enoate ⇌ NH3 + 3-Oxopropanoate in the cytosol. R09983 (EC 3.5.1.-), encoded by rutD [WP_049586993.1] or rutD [WP_197047984.1].
- NADP + Hydracrylic acid ⇌ NADPH + H+ + 3-Oxopropanoate in the cytosol. 3-hydroxypropionate:NADP+ oxidoreductase (EC 1.1.1.-, 1.1.1.298), encoded by rutE [WP_049586946.1].
- H2O + 2 H+ + 3-Ureidopropanoate → CO2 + NH3 + beta-Alanine in the cytosol. N-Carbamoyl-beta-alanine amidohydrolase (EC 3.5.1.6), encoded by pydC [WP_039229281.1] or pydC2 [WP_049588841.1].

Genes: G_WP_014976668.1, G_WP_049588021.1, G_WP_014950808.1, ppx, G_WP_049588338.1, pyrF, pyrE, pyrC, mazG, G_WP_014950261.1, G_WP_049588315.1, G_WP_014950265.1, cp26, ucard, G_WP_014948274.1, G_WP_014976864.1, carB, carA, G_WP_049588748.1, cdd, G_WP_049585972.1, nrdA, nrdB, pyrH, G_WP_039227619.1, trxB, thyA, rutB, rutA, rutF, rutD, rutE, pydC, pydC2, fcy1, preT, rihB, ppnP

Subsystem: Pyrimidine metabolism